AAA028A23_SEED_model (joshamilton/Hamilton_acI_2017): Reactions with no subsystem (part 1 of 2)
Organism: an organism or community that the file does not name
154 reactions and 140 genes.

reaction | equation | compartment | EC | gene rule | PMID
rxn12636_c0: aminopeptidase | H+ + H2O + met-L-ala-L <-> L-Methionine + L-Alanine | cytosol_0 | - | AAA028A23_CDS_1058 or (AAA028A23_CDS_1705 or AAA028A23_CDS_1703 or AAA028A23_CDS_1152) or AAA028A23_CDS_1351 | -
rxn12644_c0: aminopeptidase | H2O + ala-L-Thr-L <-> L-Threonine + L-Alanine | cytosol_0 | - | AAA028A23_CDS_1351 or AAA028A23_CDS_1058 or (AAA028A23_CDS_1705 or AAA028A23_CDS_1703 or AAA028A23_CDS_1152) | -
rxn12640_c0: aminopeptidase | H2O + ala-L-glu-L <-> L-Glutamate + L-Alanine | cytosol_0 | - | AAA028A23_CDS_1351 or AAA028A23_CDS_1058 or (AAA028A23_CDS_1705 or AAA028A23_CDS_1703 or AAA028A23_CDS_1152) | -
rxn12634_c0: aminopeptidase | H2O + gly-glu-L <-> L-Glutamate + Glycine | cytosol_0 | - | AAA028A23_CDS_1351 or AAA028A23_CDS_1058 or (AAA028A23_CDS_1705 or AAA028A23_CDS_1703 or AAA028A23_CDS_1152) | -
rxn02339_c0: 4-Hydroxy-L-glutamate:2-oxoglutarate aminotransferase | 4-Hydroxy-L-glutamate + 2-Oxoglutarate <-> 4-Hydroxy-2-oxoglutarate + L-Glutamate | cytosol_0 | 2.6.1.23 | AAA028A23_CDS_1278 | -
rxn01210_c0: 10-Formyltetrahydrofolate:L-glutamate ligase (ADP-forming) | 10-Formyltetrahydrofolate + ATP + L-Glutamate -> H+ + Phosphate + ADP + 10-Formyl-THF-L-glutamate | cytosol_0 | 6.3.2.17 | AAA028A23_CDS_1363 and AAA028A23_CDS_1363 | -
biomass0: GramNegativeBiomass auto biomass | 0.010648 Dianteisoheptadecanoylphosphatidylglycerol + 0.00309647 FAD + 0.00309647 2-Demethylmenaquinone 8 + 0.241799 L-Isoleucine + 0.50987 Glycine + 0.010648 Diisoheptadecanoylphosphatidylethanolamine + 0.00309647 NADP + 0.427934 L-Alanine + Protein biosynthesis + 0.0761465 L-Cysteine + 0.010648 Diisoheptadecanoylphosphatidylglycerol + 0.00309647 Zn2+ + 0.0250106 core oligosaccharide lipid A + 35.5403 H2O + 0.127801 L-Methionine + 0.154519 L-Phenylalanine + 0.0160207 dGTP + 0.0250106 Peptidoglycan polymer (n subunits) + 0.120677 L-Tyrosine + 0.00309647 CoA + 0.010648 Dianteisoheptadecanoylphosphatidylethanolamine + 0.00309647 Siroheme + 0.135407 GTP + 0.00309647 Cl- + 0.00309647 5-Methyltetrahydrofolate + 0.184355 L-Proline + 0.0908319 UTP + 0.00309647 Tetrahydrofolate + 0.00309647 Cu2+ + 0.352233 L-Valine + 0.010648 Stearoylcardiolipin (B. subtilis) + 0.00309647 10-Formyltetrahydrofolate + 0.375389 L-Leucine + 0.00309647 Spermidine + 0.00309647 Mn2+ + 0.00309647 Mg + 0.200831 L-Aspartate + 0.211073 L-Threonine + 0.285438 L-Lysine + 0.00309647 Putrescine + 0.00309647 Sulfate + 0.010648 Phosphatidylglycerol dioctadecanoyl + 0.010648 Isoheptadecanoylcardiolipin (B. subtilis) + 0.0792636 L-Histidine + 0.0472019 L-Tryptophan + RNA transcription + 0.00309647 TPP + 0.200831 L-Asparagine + 0.0250106 Bactoprenyl diphosphate + 0.179456 L-Serine + 0.219088 L-Glutamine + DNA replication + 0.00309647 Riboflavin + 0.00309647 Ca2+ + 0.0160207 dCTP + 0.00309647 Fe2+ + 0.010648 Anteisoheptadecanoylcardiolipin (B. subtilis) + 0.00309647 GSH + 0.00309647 Pyridoxal phosphate + 0.00309647 NAD + 0.00309647 Calomide + 0.00309647 Menaquinone 8 + 0.0160207 TTP + 0.00309647 Co2+ + 0.00309647 K+ + 0.0160207 dATP + 0.00309647 Ubiquinone-8 + 40.1102 ATP + 0.00309647 fe3 + 0.00309647 ACP + 0.00309647 S-Adenosyl-L-methionine + 0.0841036 CTP + 0.010648 phosphatidylethanolamine dioctadecanoyl + 0.246697 L-Arginine + 0.00309647 Heme + 0.219088 L-Glutamate -> 40 ADP + 0.0250106 Peptidoglycan polymer (n-1 subunits) + 0.00309647 Dimethylbenzimidazole + 40 H+ + 0.00309647 Cobinamide + 0.00309647 apo-ACP + Biomass + 0.484601 PPi + 39.9969 Phosphate | cytosol_0 | - | - | -
rxn10199_c0: Peptidoglycan subunit synthesis | Peptidoglycan polymer (n-1 subunits) + Undecaprenyl-diphospho-N-acetylmuramoyl--N-acetylglucosamine-L-ala-D-glu-meso-2-6-diaminopimeloyl-D-ala-D-ala <-> Bactoprenyl diphosphate + Peptidoglycan polymer (n subunits) | cytosol_0 | - | AAA028A23_CDS_1622 | -
rxn12637_c0: aminopeptidase | gly-asp-L + H2O <-> L-Aspartate + Glycine | cytosol_0 | 3.4.13.18 | AAA028A23_CDS_1351 or AAA028A23_CDS_1058 or (AAA028A23_CDS_1705 or AAA028A23_CDS_1703 or AAA028A23_CDS_1152) | -
rxn12844_c0: Gly-Cys aminopeptidase | Gly-Cys + H2O <-> L-Cysteine + Glycine | cytosol_0 | 3.4.11.2 | AAA028A23_CDS_1351 or AAA028A23_CDS_1058 or (AAA028A23_CDS_1705 or AAA028A23_CDS_1703 or AAA028A23_CDS_1152) | -
rxn12645_c0: aminopeptidase | gly-asn-L + H2O <-> L-Asparagine + Glycine | cytosol_0 | - | AAA028A23_CDS_1351 or AAA028A23_CDS_1058 or (AAA028A23_CDS_1705 or AAA028A23_CDS_1703 or AAA028A23_CDS_1152) | -
rxn12845_c0: Gly-Leu aminopeptidase | Gly-Leu + H2O <-> L-Leucine + Glycine | cytosol_0 | 3.4.11.2 | AAA028A23_CDS_1351 or AAA028A23_CDS_1058 or (AAA028A23_CDS_1705 or AAA028A23_CDS_1703 or AAA028A23_CDS_1152) | -
rxn12641_c0: aminopeptidase | H2O + L-alanylglycine <-> L-Alanine + Glycine | cytosol_0 | 3.4.13.18 | AAA028A23_CDS_1351 or AAA028A23_CDS_1058 or (AAA028A23_CDS_1705 or AAA028A23_CDS_1703 or AAA028A23_CDS_1152) | -
rxn12646_c0: aminopeptidase | H2O + Gly-Gln <-> L-Glutamine + Glycine | cytosol_0 | 3.4.13.18 | AAA028A23_CDS_1351 or AAA028A23_CDS_1058 or (AAA028A23_CDS_1705 or AAA028A23_CDS_1703 or AAA028A23_CDS_1152) | -
rxn12846_c0: Gly-Phe aminopeptidase | Gly-Phe + H2O <-> L-Phenylalanine + Glycine | cytosol_0 | 3.4.11.2 | AAA028A23_CDS_1351 or AAA028A23_CDS_1058 or (AAA028A23_CDS_1705 or AAA028A23_CDS_1703 or AAA028A23_CDS_1152) | -
rxn12847_c0: Gly-Try aminopeptidase | H2O + Gly-Tyr <-> L-Tyrosine + Glycine | cytosol_0 | 3.4.11.2 | AAA028A23_CDS_1351 or AAA028A23_CDS_1058 or (AAA028A23_CDS_1705 or AAA028A23_CDS_1703 or AAA028A23_CDS_1152) | -
rxn12635_c0: aminopeptidase | Gly-Met + H2O <-> L-Methionine + Glycine | cytosol_0 | 3.4.13.18 | AAA028A23_CDS_1351 or AAA028A23_CDS_1058 or (AAA028A23_CDS_1705 or AAA028A23_CDS_1703 or AAA028A23_CDS_1152) | -
rxn12639_c0: aminopeptidase | H2O + Ala-Gln <-> L-Glutamine + L-Alanine | cytosol_0 | 3.4.13.18 | AAA028A23_CDS_1351 or AAA028A23_CDS_1058 or (AAA028A23_CDS_1705 or AAA028A23_CDS_1703 or AAA028A23_CDS_1152) | -
rxn12633_c0: aminopeptidase | H2O + ala-L-asp-L <-> L-Aspartate + L-Alanine | cytosol_0 | 3.4.13.18 | AAA028A23_CDS_1351 or AAA028A23_CDS_1058 or (AAA028A23_CDS_1705 or AAA028A23_CDS_1703 or AAA028A23_CDS_1152) | -
rxn12642_c0: aminopeptidase | H2O + Ala-His <-> L-Histidine + L-Alanine | cytosol_0 | 3.4.13.18 | AAA028A23_CDS_1351 or AAA028A23_CDS_1058 or (AAA028A23_CDS_1705 or AAA028A23_CDS_1703 or AAA028A23_CDS_1152) | -
rxn01816_c0: O-Succinyl-L-homoserine succinate-lyase (adding cysteine) | Succinate + Cystathionine <-> L-Cysteine + O-Succinyl-L-homoserine | cytosol_0 | 2.5.1.48 | AAA028A23_CDS_989 | -
rxn10304_c0: isopentadecanoyl-lipoteichoic acid synthesis (n=24), linked, glucose substituted | Isopentadecanoyllipoteichoic acid (n=24), linked, unsubstituted + 24 UDP-glucose <-> Isopentadecanoyllipoteichoic acid (n=24), linked, glucose substituted + 24 UDP | cytosol_0 | 2.4.1.52 | AAA028A23_CDS_1649 | -
rxn01923_c0: 2-Methylpropanoyl-CoA:oxygen 2,3-oxidoreductase | 2 Isobutyryl-CoA + O2 -> 2 Methacrylyl-CoA + 2 H2O | cytosol_0 | 1.3.99.2 | AAA028A23_CDS_1687 | -
rxn05734_c0: aldehyde dehydrogenase (glyoxylate, NAD) | H2O + Glyoxalate + NAD <-> 2 H+ + Oxalate + NADH | cytosol_0 | - | AAA028A23_CDS_1012 or AAA028A23_CDS_1011 or AAA028A23_CDS_1165 | -
rxn05422_c0: 10-methyl-3-oxo-undecanoyl-ACP:NADP+ oxidoreductase | H+ + 10-methyl-3-oxo-undecanoyl-ACP + NADPH <-> NADP + 10-methyl-3-hydroxy-undecanoyl-ACP | cytosol_0 | 1.1.1.0 | AAA028A23_CDS_1167 | -
rxn05229_c0: NCAIR synthetase and NCAIR mutase | ATP + AIR + H2CO3 -> 5'-Phosphoribosyl-4-carboxy-5-aminoimidazole + H+ + Phosphate + ADP | cytosol_0 | - | unknown gene and AAA028A23_CDS_1006 | -
rxn05372_c0: 10-methyl-3-oxo-dodecanoyl-ACP:NADP+ oxidoreductase | H+ + 10-methyl-3-oxo-dodecanoyl-ACP + NADPH <-> 10-methyl-3-hydroxy-dodecanoyl-ACP + NADP | cytosol_0 | 1.1.1.0 | AAA028A23_CDS_1167 | -
rxn10193_c0: Poly(glycerol-phosphate) alpha-glucosyltransferase | Prenol-45n teichoic acid + 45 UDP-glucose <-> 45 UDP + Prenol-45n teichoic acid-glucose substituted | cytosol_0 | 2.4.1.52 | AAA028A23_CDS_1649 | -
rxn00671_c0: 2-Methyl-3-oxopropanoate:NAD+ oxidoreductase (CoA-propanoylating) | 3-Oxo-2-methylpropanoate + NAD + CoA <-> Propionyl-CoA + CO2 + NADH | cytosol_0 | 1.2.1.27 | AAA028A23_CDS_980 | -
rxn10060_c0: NAD kinase (dTTP) | TTP + NAD <-> NADP + dTDP | cytosol_0 | 2.7.1.23 | AAA028A23_CDS_929 | -
rxn05376_c0: 12-methyl-3-oxo-tetra-decanoyl-ACP:NADP+ oxidoreductase | H+ + 12-methyl-3-oxo-tetra-decanoyl-ACP + NADPH <-> 12-methyl-3-hydroxy-tetra-decanoyl-ACP + NADP | cytosol_0 | 1.1.1.0 | AAA028A23_CDS_1167 | -
rxn10308_c0: myristoyl-lipoteichoic acid synthesis (n=24), linked, N-acetylglucosamine substituted | Myristoyllipoteichoic acid (n=24), linked, unsubstituted + 24 UDP-N-acetylglucosamine <-> 24 UDP + Myristoyllipoteichoic acid (n=24), linked, N-acetyl-D-glucosamine | cytosol_0 | 2.7.8.- | AAA028A23_CDS_1193 | -
rxn05249_c0: FACOAL150(ISO) | H+ + ATP + CoA + fa3 -> AMP + PPi + fa3coa | cytosol_0 | 6.2.1.3 | AAA028A23_CDS_1652 | -
rxn10217_c0: isopentadecanoyl-1-acylglycerol-3-phosphate O-acyltransferase | 1-isopentadecanoyl-sn-glycerol 3-phosphate + fa3coa -> 1,2-diisopentadecanoyl-sn-glycerol 3-phosphate + CoA | cytosol_0 | 2.3.1.51 | AAA028A23_CDS_1246 or AAA028A23_CDS_1724 | -
rxn10223_c0: isopentadecanoyl-phosphatidate cytidylyltransferase | 1,2-diisopentadecanoyl-sn-glycerol 3-phosphate + CTP <-> PPi + CDP-1,2-diisopentadecanoylglycerol | cytosol_0 | 2.7.7.41 | AAA028A23_CDS_1629 | -
rxn10262_c0: isopentadecanoyl-CDPdiacylglycerol:sn-glycerol-3-phosphate 3-phosphatidyltransferase | Glycerol-3-phosphate + CDP-1,2-diisopentadecanoylglycerol <-> Diisopentadecanoylphosphatidylglycerophosphate + CMP | cytosol_0 | 2.7.8.5 | AAA028A23_CDS_1211 or AAA028A23_CDS_1690 or AAA028A23_CDS_916 or AAA028A23_CDS_1709 | -
rxn03409_c0: Undecaprenyl-diphospho-N-acetylmuramoyl-(N-acetylglucosamine)- | ATP + NH3 + Undecaprenyl-diphospho-N-acetylmuramoyl--N-acetylglucosamine-L-ala-D-glu-meso-2-6-diaminopimeloyl-D-ala-D-ala -> H+ + Phosphate + Undecaprenyl-diphospho-N-acetylmuramoyl-(N-acetylglucosamine)-L-alanyl-D-glutaminyl-meso-2,6-diaminopimeloyl-D-alanyl-D-alanine + ADP | cytosol_0 | 6.3.1.2 | AAA028A23_CDS_1596 | -
rxn13782_c0: Protein biosynthesis | -> Protein biosynthesis | cytosol_0 | - | AAA028A23_CDS_1616 and AAA028A23_CDS_1064 and AAA028A23_CDS_1063 and AAA028A23_CDS_1662 and AAA028A23_CDS_1257 and AAA028A23_CDS_1718 and AAA028A23_CDS_1325 and AAA028A23_CDS_1660 and AAA028A23_CDS_1255 and AAA028A23_CDS_1256 and unknown gene and AAA028A23_CDS_1198 and (AAA028A23_CDS_1721 or AAA028A23_CDS_1695) and AAA028A23_CDS_1020 and unknown gene and AAA028A23_CDS_1635 and AAA028A23_CDS_1266 and unknown gene and AAA028A23_CDS_1666 and (AAA028A23_CDS_778 or AAA028A23_CDS_1640) and unknown gene and AAA028A23_CDS_1055 and unknown gene and AAA028A23_CDS_1569 and AAA028A23_CDS_1671 and unknown gene and AAA028A23_CDS_1061 and AAA028A23_CDS_878 and AAA028A23_CDS_851 and AAA028A23_CDS_1050 and (AAA028A23_CDS_1262 or AAA028A23_CDS_1254) and AAA028A23_CDS_1543 and AAA028A23_CDS_1049 and AAA028A23_CDS_1273 and AAA028A23_CDS_409 and unknown genes and AAA028A23_CDS_1434 and AAA028A23_CDS_1455 and AAA028A23_CDS_1056 and AAA028A23_CDS_1258 and unknown genes and AAA028A23_CDS_1665 and AAA028A23_CDS_1664 and unknown gene and AAA028A23_CDS_1267 and AAA028A23_CDS_1716 and AAA028A23_CDS_1263 and (AAA028A23_CDS_1659 or AAA028A23_CDS_1065) and AAA028A23_CDS_1663 and AAA028A23_CDS_1568 and AAA028A23_CDS_1062 and AAA028A23_CDS_850 and AAA028A23_CDS_853 and AAA028A23_CDS_1241 and AAA028A23_CDS_1570 and AAA028A23_CDS_1362 and AAA028A23_CDS_1274 and unknown gene and AAA028A23_CDS_1661 and AAA028A23_CDS_1259 and AAA028A23_CDS_809 and AAA028A23_CDS_1230 and unknown gene and AAA028A23_CDS_1054 and unknown gene and AAA028A23_CDS_1272 and unknown gene and AAA028A23_CDS_362 and AAA028A23_CDS_1260 and AAA028A23_CDS_214 and AAA028A23_CDS_1281 and AAA028A23_CDS_1426 and AAA028A23_CDS_1052 and AAA028A23_CDS_1636 | -
rxn10302_c0: anteisoheptadecanoyl-lipoteichoic acid synthesis (n=24), linked, glucose substituted | 24 UDP-glucose + Anteisoheptadecanoyllipoteichoic acid (n=24), linked, unsubstituted <-> Anteisoheptadecanoyllipoteichoic acid (n=24), linked, glucose substituted + 24 UDP | cytosol_0 | 2.4.1.52 | AAA028A23_CDS_1649 | -
rxn10311_c0: anteisoheptadecanoyl-lipoteichoic acid synthesis (n=24), linked, N-acetylglucosamine substituted | 24 UDP-N-acetylglucosamine + Anteisoheptadecanoyllipoteichoic acid (n=24), linked, unsubstituted <-> 24 UDP + Anteisoheptadecanoyllipoteichoic acid (n=24), linked, N-acetyl-D-glucosamine | cytosol_0 | 2.7.8.- | AAA028A23_CDS_1193 | -
rxn13783_c0: DNA replication | -> DNA replication | cytosol_0 | - | AAA028A23_CDS_1537 and AAA028A23_CDS_1538 and unknown genes and AAA028A23_CDS_1229 and unknown gene and AAA028A23_CDS_1431 and AAA028A23_CDS_1717 and AAA028A23_CDS_921 and unknown gene and AAA028A23_CDS_1481 and AAA028A23_CDS_922 and unknown gene and AAA028A23_CDS_1483 and AAA028A23_CDS_1542 and AAA028A23_CDS_1517 and AAA028A23_CDS_1029 and AAA028A23_CDS_1541 and AAA028A23_CDS_876 and unknown genes | -
rxn05385_c0: 5-methyl-3-oxo-hexanoyl-ACP:NADP+ oxidoreductase | 5-methyl-3-oxo-hexanoyl-ACP + H+ + NADPH <-> NADP + 5-methyl-3-hydroxy-hexanoyl-ACP | cytosol_0 | 1.1.1.0 | AAA028A23_CDS_1167 | -
rxn08089_c0: 1-octadec-7-enoyl-sn-glycerol 3-phosphate O-acyltransferase (n-C18:1) | 1-octadec-11-enoyl-sn-glycerol 3-phosphate + Octadecenoyl-ACP -> ACP + 1,2-dioctadec-11-enoyl-sn-glycerol 3-phosphate | cytosol_0 | 2.3.1.51 | AAA028A23_CDS_1246 or AAA028A23_CDS_1724 | -
rxn08312_c0: CDP-diacylglycerol synthetase (n-C18:1) | 1,2-dioctadec-11-enoyl-sn-glycerol 3-phosphate + CTP <-> CDP-1,2-dioctadec-11-enoylglycerol + PPi | cytosol_0 | 2.7.7.41 | AAA028A23_CDS_1629 | -
rxn09114_c0: Phosphatidylglycerol synthase (n-C18:1) | CDP-1,2-dioctadec-11-enoylglycerol + Glycerol-3-phosphate <-> Phosphatidylglycerophosphate dioctadec-11-enoyl + CMP | cytosol_0 | 2.7.8.5 | AAA028A23_CDS_1211 or AAA028A23_CDS_1690 or AAA028A23_CDS_916 or AAA028A23_CDS_1709 | -
rxn10212_c0: myristoyl-1-acylglycerol-3-phosphate O-acyltransferase | 1-tetradecanoyl-sn-glycerol 3-phosphate + Myristoyl-CoA -> 1,2-ditetradecanoyl-sn-glycerol 3-phosphate + CoA | cytosol_0 | 2.3.1.51 | AAA028A23_CDS_1246 or AAA028A23_CDS_1724 | -
rxn08307_c0: CDP-diacylglycerol synthetase (n-C14:0) | 1,2-ditetradecanoyl-sn-glycerol 3-phosphate + CTP <-> CDP-1,2-ditetradecanoylglycerol + PPi | cytosol_0 | 2.7.7.41 | AAA028A23_CDS_1629 | -
rxn09109_c0: Phosphatidylglycerol synthase (n-C14:0) | CDP-1,2-ditetradecanoylglycerol + Glycerol-3-phosphate <-> Phosphatidylglycerophosphate ditetradecanoyl + CMP | cytosol_0 | 2.7.8.5 | AAA028A23_CDS_1211 or AAA028A23_CDS_1690 or AAA028A23_CDS_916 or AAA028A23_CDS_1709 | -
rxn10305_c0: anteisopentadecanoyl-lipoteichoic acid synthesis (n=24), linked, glucose substituted | Anteisopentadecanoyllipoteichoic acid (n=24), linked, unsubstituted + 24 UDP-glucose <-> 24 UDP + Anteisopentadecanoyllipoteichoic acid (n=24), linked, glucose substituted | cytosol_0 | 2.4.1.52 | AAA028A23_CDS_1649 | -
rxn10126_c0: succinate dehyrdogenase | Ubiquinone-8 + FADH2 -> FAD + Ubiquinol-8 | cytosol_0 | - | AAA028A23_CDS_1451 and AAA028A23_CDS_1452 | -
rxn08083_c0: 1-tetradecanoyl-sn-glycerol 3-phosphate O-acyltransferase (n-C12:0) | 1-dodecanoyl-sn-glycerol 3-phosphate + Dodecanoyl-ACP -> 1,2-didodecanoyl-sn-glycerol 3-phosphate + ACP | cytosol_0 | 2.3.1.51 | AAA028A23_CDS_1246 or AAA028A23_CDS_1724 | -
rxn08306_c0: CDP-diacylglycerol synthetase (n-C12:0) | 1,2-didodecanoyl-sn-glycerol 3-phosphate + CTP <-> PPi + CDP-1,2-didodecanoylglycerol | cytosol_0 | 2.7.7.41 | AAA028A23_CDS_1629 | -
rxn09108_c0: Phosphatidylglycerol synthase (n-C12:0) | Glycerol-3-phosphate + CDP-1,2-didodecanoylglycerol <-> Phosphatidylglycerophosphate didodecanoyl + CMP | cytosol_0 | 2.7.8.5 | AAA028A23_CDS_1211 or AAA028A23_CDS_1690 or AAA028A23_CDS_916 or AAA028A23_CDS_1709 | -
rxn08669_c0: Glycerophosphodiester phosphodiesterase (Glycerophosphoglycerol) | H2O + Glycerophosphoglycerol -> Glycerol-3-phosphate + Glycerol | cytosol_0 | 3.1.4.46 | AAA028A23_CDS_1457 | -
rxn10259_c0: isoheptadecanoyl-CDPdiacylglycerol:sn-glycerol-3-phosphate 3-phosphatidyltransferase | CDP-1,2-diisoheptadecanoylglycerol + Glycerol-3-phosphate <-> Diisoheptadecanoylphosphatidylglycerophosphate + CMP | cytosol_0 | 2.7.8.5 | AAA028A23_CDS_1211 or AAA028A23_CDS_1690 or AAA028A23_CDS_916 or AAA028A23_CDS_1709 | -
rxn09111_c0: Phosphatidylglycerol synthase (n-C16:0) | Glycerol-3-phosphate + CDP-1,2-dihexadecanoylglycerol <-> Phosphatidylglycerophosphate dihexadecanoyl + CMP | cytosol_0 | 2.7.8.5 | AAA028A23_CDS_1211 or AAA028A23_CDS_1690 or AAA028A23_CDS_916 or AAA028A23_CDS_1709 | -
rxn10263_c0: anteisopentadecanoyl-CDPdiacylglycerol:sn-glycerol-3-phosphate 3-phosphatidyltransferase | Glycerol-3-phosphate + CDP-1,2-dianteisopentadecanoylglycerol <-> Dianteisopentadecanoylphosphatidylglycerophosphate + CMP | cytosol_0 | 2.7.8.5 | AAA028A23_CDS_1211 or AAA028A23_CDS_1690 or AAA028A23_CDS_916 or AAA028A23_CDS_1709 | -
rxn09110_c0: Phosphatidylglycerol synthase (n-C14:1) | Glycerol-3-phosphate + CDP-1,2-ditetradec-7-enoylglycerol <-> Phosphatidylglycerophosphate ditetradec-7-enoyl + CMP | cytosol_0 | 2.7.8.5 | AAA028A23_CDS_1211 or AAA028A23_CDS_1690 or AAA028A23_CDS_916 or AAA028A23_CDS_1709 | -
rxn09113_c0: Phosphatidylglycerol synthase (n-C18:0) | CDP-1,2-dioctadecanoylglycerol + Glycerol-3-phosphate <-> Phosphatidylglycerophosphate dioctadecanoyl + CMP | cytosol_0 | 2.7.8.5 | AAA028A23_CDS_1211 or AAA028A23_CDS_1690 or AAA028A23_CDS_916 or AAA028A23_CDS_1709 | -
rxn10264_c0: isohexadecanoyl-CDPdiacylglycerol:sn-glycerol-3-phosphate 3-phosphatidyltransferase | CDP-1,2-diisohexadecanoylglycerol + Glycerol-3-phosphate <-> Diisohexadecanoylphosphatidylglycerophosphate + CMP | cytosol_0 | 2.7.8.5 | AAA028A23_CDS_1211 or AAA028A23_CDS_1690 or AAA028A23_CDS_916 or AAA028A23_CDS_1709 | -
rxn10261_c0: isotetradecanoyl-CDPdiacylglycerol:sn-glycerol-3-phosphate 3-phosphatidyltransferase | Glycerol-3-phosphate + CDP-1,2-diisotetradecanoylglycerol <-> Diisotetradecanoylphosphatidylglycerophosphate + CMP | cytosol_0 | 2.7.8.5 | AAA028A23_CDS_1211 or AAA028A23_CDS_1690 or AAA028A23_CDS_916 or AAA028A23_CDS_1709 | -
rxn09112_c0: Phosphatidylglycerol synthase (n-C16:1) | Glycerol-3-phosphate + CDP-1,2-dihexadec-9-enoylglycerol <-> Phosphatidylglycerophosphate dihexadec-9-enoyl + CMP | cytosol_0 | 2.7.8.5 | AAA028A23_CDS_1211 or AAA028A23_CDS_1690 or AAA028A23_CDS_916 or AAA028A23_CDS_1709 | -
rxn10260_c0: anteisoheptadecanoyl-CDPdiacylglycerol:sn-glycerol-3-phosphate 3-phosphatidyltransferase | CDP-1,2-dianteisoheptadecanoylglycerol + Glycerol-3-phosphate <-> Dianteisoheptadecanoylphosphatidylglycerophosphate + CMP | cytosol_0 | 2.7.8.5 | AAA028A23_CDS_1211 or AAA028A23_CDS_1690 or AAA028A23_CDS_916 or AAA028A23_CDS_1709 | -
rxn05397_c0: 11-methyl-3-oxo-dodecanoyl-ACP:NADP+ oxidoreductase | H+ + 11-methyl-3-oxo-dodecanoyl-ACP + NADPH <-> 11-methyl-3-hydroxy-dodecanoyl-ACP + NADP | cytosol_0 | 1.1.1.0 | AAA028A23_CDS_1167 | -